Pathway: 2-Oxocarboxylic acid metabolism - Helicobacter pylori Shi470
KEGG pathway hps01210
Organism: Helicobacter pylori Shi470 (Prokaryotes > Bacteria > Campylobacterota > Helicobacter)
Derived from the reference map by orthology, which does not show that the pathway is active here.
Class: Pathway map

Citrate cycle, first carbon oxidation, oxaloacetate => 2-oxoglutarate (module M00010, complete in this genome)
1. Oxaloacetate + Acetyl-CoA => Citrate. Citrate + CoA <=> Acetyl-CoA + H2O + Oxaloacetate (R00351, EC 2.3.3.1). Catalysed by citrate synthase: gltA (HPSH_00130).
2. Citrate => Isocitrate. Citrate <=> cis-Aconitate + H2O (R01325, EC 4.2.1.3). Catalysed by aconitate hydratase 2 / 2-methylisocitrate dehydratase: HPSH_02915. Then: Isocitrate <=> cis-Aconitate + H2O (R01900, EC 4.2.1.3). Catalysed by aconitate hydratase 2 / 2-methylisocitrate dehydratase: HPSH_02915. Alternatively: Citrate <=> Isocitrate (R01324, EC 4.2.1.3). Catalysed by aconitate hydratase 2 / 2-methylisocitrate dehydratase: HPSH_02915.
3. Isocitrate => 2-Oxoglutarate. Isocitrate + NADP+ <=> Oxalosuccinate + NADPH + H+ (R01899, EC 1.1.1.42). Catalysed by isocitrate dehydrogenase: HPSH_00135. Then: Oxalosuccinate <=> 2-Oxoglutarate + CO2 (R00268, EC 1.1.1.42). Catalysed by isocitrate dehydrogenase: HPSH_00135. Alternatively: Isocitrate + NADP+ <=> 2-Oxoglutarate + CO2 + NADPH + H+ (R00267, EC 1.1.1.42). Catalysed by isocitrate dehydrogenase: HPSH_00135.

Valine/isoleucine biosynthesis, pyruvate => valine / 2-oxobutanoate => isoleucine (module M00019, partly present)
1. Pyruvate => (S)-2-Acetolactate. Reaction R00226. No gene is listed for this step.
2. (S)-2-Acetolactate <=> 3-Hydroxy-3-methyl-2-oxobutanoic acid (R05071, EC 1.1.1.86). Catalysed by ketol-acid reductoisomerase: HPSH_01715.
3. 3-Hydroxy-3-methyl-2-oxobutanoic acid => (R)-2,3-Dihydroxy-3-methylbutanoate. (R)-2,3-Dihydroxy-3-methylbutanoate + NADP+ <=> 3-Hydroxy-3-methyl-2-oxobutanoic acid + NADPH + H+ (R04440, EC 1.1.1.86). Catalysed by ketol-acid reductoisomerase: HPSH_01715.
Alternative to steps 2-3: (S)-2-Acetolactate => (R)-2,3-Dihydroxy-3-methylbutanoate. (R)-2,3-Dihydroxy-3-methylbutanoate + NADP+ <=> (S)-2-Acetolactate + NADPH + H+ (R04439, EC 1.1.1.86). Catalysed by ketol-acid reductoisomerase: HPSH_01715.
4. (R)-2,3-Dihydroxy-3-methylbutanoate => 3-Methyl-2-oxobutanoic acid. Reaction R04441. No gene is listed for this step.
5. 3-Methyl-2-oxobutanoic acid <=> L-Valine. L-Valine + 2-Oxoglutarate <=> 3-Methyl-2-oxobutanoic acid + L-Glutamate (R01214, EC 2.6.1.42). Catalysed by branched-chain amino acid aminotransferase: HPSH_07520.
6. New starting compound: 2-Oxobutanoate => (S)-2-Aceto-2-hydroxybutanoate. Reaction R08648. No gene is listed for this step.
7. (S)-2-Aceto-2-hydroxybutanoate <=> (R)-3-Hydroxy-3-methyl-2-oxopentanoate (R05069, EC 1.1.1.86). Catalysed by ketol-acid reductoisomerase: HPSH_01715.
8. (R)-3-Hydroxy-3-methyl-2-oxopentanoate => (R)-2,3-Dihydroxy-3-methylpentanoate. (R)-2,3-Dihydroxy-3-methylpentanoate + NADP+ <=> (R)-3-Hydroxy-3-methyl-2-oxopentanoate + NADPH + H+ (R05068, EC 1.1.1.86). Catalysed by ketol-acid reductoisomerase: HPSH_01715.
9. (R)-2,3-Dihydroxy-3-methylpentanoate => (S)-3-Methyl-2-oxopentanoic acid. Reaction R05070. No gene is listed for this step.
10. (S)-3-Methyl-2-oxopentanoic acid <=> L-Isoleucine. L-Isoleucine + 2-Oxoglutarate <=> (S)-3-Methyl-2-oxopentanoic acid + L-Glutamate (R02199, EC 2.6.1.42). Catalysed by branched-chain amino acid aminotransferase: HPSH_07520.

Further reactions
L-Aspartate => 4-Phospho-L-aspartate. ATP + L-Aspartate <=> ADP + 4-Phospho-L-aspartate (R00480, EC 2.7.2.4). Catalysed by aspartate kinase: HPSH_06355.
4-Phospho-L-aspartate => L-Aspartate 4-semialdehyde. L-Aspartate 4-semialdehyde + Orthophosphate + NADP+ <=> 4-Phospho-L-aspartate + NADPH + H+ (R02291, EC 1.2.1.11). Catalysed by aspartate-semialdehyde dehydrogenase: HPSH_06155.
Links 2-Oxoglutarate + L-Phenylalanine and L-Glutamate + Phenylpyruvate. L-Phenylalanine + 2-Oxoglutarate <=> Phenylpyruvate + L-Glutamate (R00694, EC 2.6.1.1). Catalysed by aspartate aminotransferase: HPSH_03500.
Links 2-Oxoglutarate + L-Tyrosine and L-Glutamate + 3-(4-Hydroxyphenyl)pyruvate. L-Tyrosine + 2-Oxoglutarate <=> 3-(4-Hydroxyphenyl)pyruvate + L-Glutamate (R00734, EC 2.6.1.1). Catalysed by aspartate aminotransferase: HPSH_03500.
2-Oxoglutarate => Succinyl-CoA. 2 Reduced ferredoxin + Succinyl-CoA + CO2 + 2 H+ <=> 2 Oxidized ferredoxin + 2-Oxoglutarate + CoA (R01197, EC 1.2.7.11, 1.2.7.3). Catalysed by 2-oxoglutarate/2-oxoacid ferredoxin oxidoreductase subunit alpha: oorA (HPSH_03920); 2-oxoglutarate/2-oxoacid ferredoxin oxidoreductase subunit beta: oorB (HPSH_03915); 2-oxoglutarate ferredoxin oxidoreductase subunit delta: oorD (HPSH_03925); 2-oxoglutarate ferredoxin oxidoreductase subunit gamma: oorC (HPSH_03910).
Pyruvate => Acetyl-CoA. 2 Reduced ferredoxin + Acetyl-CoA + CO2 + 2 H+ <=> 2 Oxidized ferredoxin + Pyruvate + CoA (R01196, EC 1.2.7.1, 1.2.7.11). Catalysed by pyruvate ferredoxin oxidoreductase alpha subunit: porA (HPSH_05705); pyruvate ferredoxin oxidoreductase beta subunit: HPSH_05710; pyruvate ferredoxin oxidoreductase delta subunit: porD (HPSH_05700); pyruvate ferredoxin oxidoreductase gamma subunit: HPSH_05695; 2-oxoglutarate/2-oxoacid ferredoxin oxidoreductase subunit alpha: oorA; 2-oxoglutarate/2-oxoacid ferredoxin oxidoreductase subunit beta: oorB.
Pyruvate => Acetyl-CoA. Pyruvate + CoA + Oxidized flavodoxin <=> Acetyl-CoA + CO2 + Reduced flavodoxin (R10866, EC 1.2.8.1). Catalysed by pyruvate synthase (flavodoxin) subunit B: HPSH_05710; pyruvate synthase (flavodoxin) subunit C: HPSH_05695; pyruvate synthase (flavodoxin) subunit D: porD.
2-Oxobutanoate => Propanoyl-CoA. 2 Oxidized ferredoxin + 2-Oxobutanoate + CoA <=> 2 Reduced ferredoxin + Propanoyl-CoA + CO2 + 2 H+ (R01199, EC 1.2.7.1). Catalysed by pyruvate ferredoxin oxidoreductase alpha subunit: porA; pyruvate ferredoxin oxidoreductase beta subunit: HPSH_05710; pyruvate ferredoxin oxidoreductase delta subunit: porD; pyruvate ferredoxin oxidoreductase gamma subunit: HPSH_05695.
2-Oxobutanoate <=> (S)-2-Aminobutanoate. (S)-2-Aminobutanoate + 2-Oxoglutarate <=> 2-Oxobutanoate + L-Glutamate (R10991, EC 2.6.1.42). Catalysed by branched-chain amino acid aminotransferase: HPSH_07520.
Oxaloacetate <=> L-Aspartate. L-Aspartate + 2-Oxoglutarate <=> Oxaloacetate + L-Glutamate (R00355, EC 2.6.1.1). Catalysed by aspartate aminotransferase: HPSH_03500.
4-Methyl-2-oxopentanoate <=> L-Leucine. L-Leucine + 2-Oxoglutarate <=> 4-Methyl-2-oxopentanoate + L-Glutamate (R01090, EC 2.6.1.42). Catalysed by branched-chain amino acid aminotransferase: HPSH_07520.
Links 2-Oxo-5-methylthiopentanoic acid and Homomethionine. 2-Oxo-5-methylthiopentanoic acid + L-Amino acid <=> Homomethionine + 2-Oxo acid (R08622, EC 2.6.1.-). Catalysed by branched-chain amino acid aminotransferase: HPSH_07520.
Links 2-Oxo-6-methylthiohexanoic acid and Dihomomethionine. 2-Oxo-6-methylthiohexanoic acid + L-Amino acid <=> Dihomomethionine + 2-Oxo acid (R08626, EC 2.6.1.-). Catalysed by branched-chain amino acid aminotransferase: HPSH_07520.

Modules complete in this genome
Citrate cycle, first carbon oxidation, oxaloacetate => 2-oxoglutarate (M00010)
Pyruvate oxidation, pyruvate => acetyl-CoA (M00307)
